Cardiolipin Biosynthesis CL(14:1(9Z)/14:1(11Z)/18:1(9Z)/22:1(9Z)) (PW010495)

Organism: Saccharomyces cerevisiae S288C
Source: YMDB

Reactions of these enzymes among the pathway's metabolites:
1. PA(14:1(9Z)/14:1(11Z)) + Hydrogen Ion + Cytidine triphosphate => Pyrophosphate + CDP-DG(14:1(9Z)/14:1(11Z)); enzyme: Phosphatidate cytidylyltransferase (CDS1), Phosphatidate cytidylyltransferase, mitochondrial (TAM41)
2. CDP-DG(14:1(9Z)/14:1(11Z)) + Glycerol 3-phosphate => PGP(16:0/16:0) + Hydrogen Ion + Cytidine monophosphate; enzyme: CDP-diacylglycerol--glycerol-3-phosphate 3-phosphatidyltransferase (PGS1)
3. PGP(16:0/16:0) + water => phosphate + PG(16:0/16:0); enzyme: Phosphatidylglycerophosphatase GEP4, mitochondrial (GEP4)
4. PG(16:0/16:0) + CDP-DG(18:1(9Z)/22:1(9Z)) => Cytidine monophosphate + Hydrogen Ion + CL(14:1(9Z)/14:1(11Z)/18:1(9Z)/22:1(9Z)); enzyme: Cardiolipin synthase (CRD1)
5. CL(14:1(9Z)/14:1(11Z)/18:1(9Z)/22:1(9Z)) => 1-MLCL(0:0/16:0/16:0/16:0); enzyme: Cld1p (N1P9W4)
6. 2-MLCL(16:0/16:0/16:0/0:0) => CL(14:1(9Z)/14:1(11Z)/18:1(9Z)/22:1(9Z)); enzyme: Taz1p (N1NWI7)

Proteins:
Probable 1-acyl-sn-glycerol-3-phosphate acyltransferase (SLC1, YDL052C, P33333); Glycerol-3-phosphate O-acyltransferase 1 (GPT1, YBL011W, P32784); Glycerol-3-phosphate O-acyltransferase 2 (GPT2, YKR067W, P36148); Lysophospholipid acyltransferase (ALE1, YOR175C, Q08548); CDP-diacylglycerol--glycerol-3-phosphate 3-phosphatidyltransferase (PGS1, YCL004W, P25578); Phosphatidate cytidylyltransferase (CDS1, YBR029C, P38221); Cardiolipin synthase (CRD1, YDL142C, Q07560); Lipase 5 (TGL5, YOR081C, Q12043); Lipase 4 (TGL4, YKR089C, P36165); Phosphatidylglycerophosphatase GEP4, mitochondrial (GEP4, YHR100C, P38812); Taz1p (N1NWI7); Cld1p (N1P9W4); Mitochondrial distribution and morphology protein 35 (MDM35, YKL053C-A, O60200); Mitochondrial distribution and morphology protein 10 (MDM10, YAL010C, P18409); Maintenance of mitochondrial morphology protein 1 (MMM1, YLL006W, P41800); Mitochondrial distribution and morphology protein 34 (MDM34, YGL219C, P53083); Phosphatidate cytidylyltransferase, mitochondrial (TAM41, YGR046W, P53230); Protein UPS1, mitochondrial (UPS1, YLR193C, Q05776); Lysophosphatidic acid:oleoyl-CoA acyltransferase 1 (LOA1, YPR139C, Q06508); Mitochondrial distribution and morphology protein 12 (MDM12, YOL009C, Q92328)

Metabolites:
Coenzyme A; Glycerol 3-phosphate; Pyrophosphate; LPA(16:0/0:0); Cytidine triphosphate; Palmityl-CoA; Dihydroxyacetone phosphate; Cytidine monophosphate; NADPH; NADP; hexadec-2-enoyl-CoA; palmitoyl-CoA; hydron; water; phosphate; PA(16:0/16:1(9Z)); CL(14:1(9Z)/14:1(11Z)/18:1(9Z)/22:1(9Z)); 1-MLCL(0:0/16:0/16:0/16:0); 2-MLCL(16:0/16:0/16:0/0:0); CDP-DG(14:1(9Z)/14:1(11Z)); CDP-DG(18:1(9Z)/22:1(9Z)); PA(14:1(9Z)/14:1(11Z)); PGP(16:0/16:0); PG(16:0/16:0); Glycerone phosphate